Cofactor and Prosthetic Group Metabolism in an organism or community that the file does not name
Subsystem of P1_F12 (Mvgnu/glyclact), a genome-scale metabolic model of an organism or community that the file does not name. It holds 16 reactions and 13 genes.
The model file names no subsystems; reactions are grouped by the subsystem or pathway that their identifiers have in BiGG, VMH, KEGG or MetaCyc, so a group may be only a fragment of its pathway.

reaction | equation | compartment | EC | gene rule | PMID
Aminopyrimidine aminohydrolase | H2O + Thiamin → 4-Amino-5-hydroxymethyl-2-methylpyrimidine + 4-Methyl-5-(2-hydroxyethyl)-thiazole + H+ | cytosol | - | BPNFEDHH_01057 | -
4-(cytidine 5'-diphospho)-2-C-methyl-D-erythritol kinase | 4-(cytidine 5'-diphospho)-2-C-methyl-D-erythritol + ATP → 2-phospho-4-(cytidine 5'-diphospho)-2-C-methyl-D-erythritol + ADP + H+ | cytosol | - | - | -
Coproporphyrinogen III oxidase | Coproporphyrinogen III + FAD → Coproporphyrin III + FADH2 | cytosol | - | - | -
Coproporphyrin III ferrochelatas | Coproporphyrin III + Fe2+ → Fe-Coproporphyrin III + 2 H+ | cytosol | - | - | -
Fe-coproporphyrin III oxidase/dehydrogenase | 2 S-Adenosyl-L-methionine + Fe-Coproporphyrin III → 2 CO2 + 2 5'-Deoxyadenosine + 4 H+ + 2 L-Methionine + Protoheme | cytosol | - | - | -
GTP cyclohydrolase II | GTP + 3 H2O → 2 5 Diamino 6 hydroxy 4 5 phosphoribosylamino pyrimidine + Formate + 2 H+ + Diphosphate | cytosol | - | BPNFEDHH_00426 | -
ATP:GTP 3'-diphosphotransferase | ATP + GTP → AMP + Guanosine 3'-diphosphate 5'-triphosphate + H+ | cytosol | 2.7.6.5 | BPNFEDHH_00279 or BPNFEDHH_00871 | -
Lipoate-ATP adenylate transferase | ATP + H+ + Lipoate → Lipoyl-AMP + Diphosphate | cytosol | - | BPNFEDHH_00336 | -
NAD kinase | ATP + NAD+ → ADP + NADP+ + H+ | cytosol | - | BPNFEDHH_00280 | -
Nicotinamide ribonucleotide phosphohydrolase | H2O + NMN → Phosphate + N Ribosylnicotinamide | cytosol | - | BPNFEDHH_00773 | -
Pyridoxal kinase | ATP + Pyridoxal → ADP + Pyridoxal 5'-phosphate + H+ | cytosol | - | BPNFEDHH_01651 | -
Riboflavin kinase | ATP + Riboflavin C17H20N4O6 → ADP + FMN C17H19N4O9P + H+ | cytosol | - | BPNFEDHH_00854 | -
FMN adenylyltransferase | ATP + FMN C17H19N4O9P + H+ → FAD + Diphosphate | cytosol | - | BPNFEDHH_00854 | -
Riboflavin synthase | 4-(1-D-Ribitylamino)-5-aminouracil + 3,4-dihydroxy-2-butanone 4-phosphate → 6,7-Dimethyl-8-(1-D-ribityl)lumazine + 2 H2O + Phosphate | cytosol | - | BPNFEDHH_00427 | -
Hydrogen peroxide reductase (thioredoxin) | Hydrogen peroxide + Reduced thioredoxin → 2 H2O + Oxidized thioredoxin | cytosol | 1.11.1.15, 1.11.1.16 | BPNFEDHH_00953 or BPNFEDHH_01011 or BPNFEDHH_01901 or (BPNFEDHH_00953 and BPNFEDHH_01901) | -
Thiazole phosphate synthesis | ATP + L-Cysteine + 1-deoxy-D-xylulose 5-phosphate + L-Tyrosine → 4-Hydroxy-benzyl alcohol + 4-Methyl-5-(2-phosphoethyl)-thiazole + L-Alanine + AMP + CO2 + H2O + Diphosphate + H+ | cytosol | - | - | -

Genes: BPNFEDHH_01057, BPNFEDHH_00854, BPNFEDHH_00426, BPNFEDHH_00279, BPNFEDHH_00871, BPNFEDHH_00336, BPNFEDHH_00280, BPNFEDHH_00773, BPNFEDHH_01651, BPNFEDHH_00427, BPNFEDHH_00953, BPNFEDHH_01011, BPNFEDHH_01901